output_orthofinder_from_HS (PaulineGHG/aucomana), a genome-scale metabolic model of an organism or community that the file does not name: subsystems with one or two reactions (part 3 of 6)

formate to trimethylamine N-oxide electron transfer
- a menaquinone [cytosol] + 2 H+ [cytosol] + formate [extracellular] -> a menaquinol [cytosol] + CO2 [extracellular] + H+ [extracellular]. formate dehydrogenase (menaquinone), encoded by (ECIAI1_1480) or (ECIAI1_1479) or (ECIAI1_1477) or (ECIAI1_4097) or (ECIAI1_4096) or (ECIAI1_4098).

nitrate reduction III (dissimilatory)
- a menaquinone [cytosol] + 2 H+ [cytosol] + formate [extracellular] -> a menaquinol [cytosol] + CO2 [extracellular] + H+ [extracellular]. formate dehydrogenase (menaquinone), encoded by (ECIAI1_1480) or (ECIAI1_1479) or (ECIAI1_1477) or (ECIAI1_4097) or (ECIAI1_4096) or (ECIAI1_4098).
- nitrate [cytosol] + 2 H+ [cytosol] + a menaquinol [cytosol] -> nitrite [cytosol] + H2O [cytosol] + a menaquinone [cytosol] + 2 H+ [extracellular]. respiratory nitrate reductase, encoded by (ECIAI1_1468) or (ECIAI1_1247) or (ECIAI1_2289) or (ECIAI1_1471) or (ECIAI1_1470) or (ECIAI1_1248) or (ECIAI1_1250).

stellatic acid biosynthesis
- geranyl diphosphate + isopentenyl diphosphate -> (2E,6E)-farnesyl diphosphate + diphosphate in the cytosol. geranyltranstransferase, encoded by ECIAI1_0421.

methyl phomopsenoate biosynthesis
- geranyl diphosphate + isopentenyl diphosphate -> (2E,6E)-farnesyl diphosphate + diphosphate in the cytosol. geranyltranstransferase, encoded by ECIAI1_0421.

trans, trans-farnesyl diphosphate biosynthesis
- geranyl diphosphate + isopentenyl diphosphate -> (2E,6E)-farnesyl diphosphate + diphosphate in the cytosol. geranyltranstransferase, encoded by ECIAI1_0421.
- isopentenyl diphosphate <-> prenyl diphosphate in the cytosol. isopentenyl-diphosphate delta-isomerase, type 1, encoded by ECIAI1_3008.

bisabolene biosynthesis (engineered)
- geranyl diphosphate + isopentenyl diphosphate -> (2E,6E)-farnesyl diphosphate + diphosphate in the cytosol. geranyltranstransferase, encoded by ECIAI1_0421.
- isopentenyl diphosphate <-> prenyl diphosphate in the cytosol. isopentenyl-diphosphate delta-isomerase, type 1, encoded by ECIAI1_3008.

all-trans-farnesol biosynthesis
- geranyl diphosphate + isopentenyl diphosphate -> (2E,6E)-farnesyl diphosphate + diphosphate in the cytosol. geranyltranstransferase, encoded by ECIAI1_0421.
- isopentenyl diphosphate <-> prenyl diphosphate in the cytosol. isopentenyl-diphosphate delta-isomerase, type 1, encoded by ECIAI1_3008.

enterobacterial common antigen biosynthesis
- dTDP-4-acetamido-α-D-fucose + β-D-ManNAcA-(1→4)-α-D-GlcNAc-PP-Und -> H+ + α-D-Fuc4NAc-(1→4)-β-D-ManNAcA-(1→4)-GlcNAc-PP-Und + dTDP in the cytosol. TDP-Fuc4NAc:lipid II Fuc4Nac transferase, encoded by ECIAI1_3980.
- UDP-N-acetyl-α-D-glucosamine + di-trans,octa-cis-undecaprenyl phosphate -> α-D-GlcNAc-PP-Und + UMP in the cytosol. undecaprenyl-phosphate alpha-N-acetylglucosaminyl 1-phosphatetransferase, encoded by ECIAI1_3971.

lactate biosynthesis (archaea)
- L-fuculose 1-phosphate -> glycerone phosphate + (S)-lactaldehyde in the cytosol. L-fuculose phosphate aldolase, encoded by ECIAI1_2910.
- (S)-lactaldehyde + H2O + NAD+ -> (S)-lactate + NADH + 2 H+ in the cytosol. aldehyde dehydrogenase A, encoded by ECIAI1_1410.

GABA shunt
- 4-aminobutanoate + 2-oxoglutarate <-> succinate semialdehyde + L-glutamate in the cytosol. 4-aminobutyrate transaminase, encoded by (ECIAI1_2758) or (ECIAI1_1327).
- H+ + L-glutamate -> CO2 + 4-aminobutanoate in the cytosol. glutamate decarboxylase GadB, encoded by (ECIAI1_3667) or (ECIAI1_1503).

nicotine degradation I (pyridine pathway)
- 4-aminobutanoate + 2-oxoglutarate <-> succinate semialdehyde + L-glutamate in the cytosol. 4-aminobutyrate transaminase, encoded by (ECIAI1_2758) or (ECIAI1_1327).

4-aminobutanoate degradation I
- 4-aminobutanoate + 2-oxoglutarate <-> succinate semialdehyde + L-glutamate in the cytosol. 4-aminobutyrate transaminase, encoded by (ECIAI1_2758) or (ECIAI1_1327).

4-aminobutanoate degradation II
- 4-aminobutanoate + 2-oxoglutarate <-> succinate semialdehyde + L-glutamate in the cytosol. 4-aminobutyrate transaminase, encoded by (ECIAI1_2758) or (ECIAI1_1327).

4-aminobutanoate degradation V
- 4-aminobutanoate + 2-oxoglutarate <-> succinate semialdehyde + L-glutamate in the cytosol. 4-aminobutyrate transaminase, encoded by (ECIAI1_2758) or (ECIAI1_1327).

4-aminobutanoate degradation III
- 4-aminobutanoate + 2-oxoglutarate <-> succinate semialdehyde + L-glutamate in the cytosol. 4-aminobutyrate transaminase, encoded by (ECIAI1_2758) or (ECIAI1_1327).
- succinate semialdehyde + NAD(P)+ + H2O -> NAD(P)H + succinate + 2 H+ in the cytosol. succinate-semialdehyde dehydrogenase (NAD(P)(+)), encoded by ECIAI1_2757.

D-galactarate degradation II
- galactarate -> 5-dehydro-4-deoxy-D-glucarate + H2O in the cytosol. galactarate dehydratase, encoded by ECIAI1_3276.

pectin degradation II
- aldehydo-D-galacturonate <-> D-tagaturonate in the cytosol. glucuronate isomerase, encoded by ECIAI1_3238.
- a methyl-esterified homogalacturonan + H2O -> a homogalacturonan + methanol + H+ in the cytosol. pectinesterase, encoded by ECIAI1_0742.

tetrahydrofolate salvage from 5,10-methenyltetrahydrofolate
- a 5,10-methenyltetrahydrofolate + H2O <-> an N10-formyltetrahydrofolate + H+ in the cytosol. methylenetetrahydrofolate dehydrogenase/methenyltetrahydrofolate cyclohydrolase, encoded by ECIAI1_0531.
- an N10-formyltetrahydrofolate + N1-(5-phospho-β-D-ribosyl)glycinamide <-> a tetrahydrofolate + N2-formyl-N1-(5-phospho-β-D-ribosyl)glycinamide + H+ in the cytosol. phosphoribosylglycinamide formyltransferase, encoded by ECIAI1_2552.

2-O-alpha-mannosyl-D-glycerate degradation
- D-glycerate + ATP -> H+ + 2-phospho-D-glycerate + ADP in the cytosol. glycerate kinase, encoded by (ECIAI1_0516) or (ECIAI1_3272).

poly(glycerol phosphate) wall teichoic acid biosynthesis
- UDP-N-acetyl-α-D-glucosamine + di-trans,octa-cis-undecaprenyl phosphate -> α-D-GlcNAc-PP-Und + UMP in the cytosol. undecaprenyl-phosphate alpha-N-acetylglucosaminyl 1-phosphatetransferase, encoded by ECIAI1_3971.
- UDP-N-acetyl-α-D-glucosamine <-> UDP-N-acetyl-α-D-mannosamine in the cytosol. UDP-N-acetylglucosamine 2-epimerase, encoded by ECIAI1_3973.

Salmonella enterica serotype O:6,7 O antigen biosynthesis
- UDP-N-acetyl-α-D-glucosamine + di-trans,octa-cis-undecaprenyl phosphate -> α-D-GlcNAc-PP-Und + UMP in the cytosol. undecaprenyl-phosphate alpha-N-acetylglucosaminyl 1-phosphatetransferase, encoded by ECIAI1_3971.

poly(ribitol phosphate) wall teichoic acid biosynthesis I (B. subtilis)
- UDP-N-acetyl-α-D-glucosamine + di-trans,octa-cis-undecaprenyl phosphate -> α-D-GlcNAc-PP-Und + UMP in the cytosol. undecaprenyl-phosphate alpha-N-acetylglucosaminyl 1-phosphatetransferase, encoded by ECIAI1_3971.
- UDP-N-acetyl-α-D-glucosamine <-> UDP-N-acetyl-α-D-mannosamine in the cytosol. UDP-N-acetylglucosamine 2-epimerase, encoded by ECIAI1_3973.

Escherichia coli serotype O:183/Shigella boydii serotype O:10 O antigen biosynthesis
- UDP-N-acetyl-α-D-glucosamine + di-trans,octa-cis-undecaprenyl phosphate -> α-D-GlcNAc-PP-Und + UMP in the cytosol. undecaprenyl-phosphate alpha-N-acetylglucosaminyl 1-phosphatetransferase, encoded by ECIAI1_3971.

Escherichia coli serotype O:77/Salmonella enterica serotype O:6,14 O antigen biosynthesis
- UDP-N-acetyl-α-D-glucosamine + di-trans,octa-cis-undecaprenyl phosphate -> α-D-GlcNAc-PP-Und + UMP in the cytosol. undecaprenyl-phosphate alpha-N-acetylglucosaminyl 1-phosphatetransferase, encoded by ECIAI1_3971.

Escherichia coli serotype O:107 O antigen biosynthesis
- UDP-N-acetyl-α-D-glucosamine + di-trans,octa-cis-undecaprenyl phosphate -> α-D-GlcNAc-PP-Und + UMP in the cytosol. undecaprenyl-phosphate alpha-N-acetylglucosaminyl 1-phosphatetransferase, encoded by ECIAI1_3971.

Salmonella enterica serotype O:54 O antigen biosynthesis
- UDP-N-acetyl-α-D-glucosamine + di-trans,octa-cis-undecaprenyl phosphate -> α-D-GlcNAc-PP-Und + UMP in the cytosol. undecaprenyl-phosphate alpha-N-acetylglucosaminyl 1-phosphatetransferase, encoded by ECIAI1_3971.
- UDP-N-acetyl-α-D-glucosamine <-> UDP-N-acetyl-α-D-mannosamine in the cytosol. UDP-N-acetylglucosamine 2-epimerase, encoded by ECIAI1_3973.

Escherichia coli serotype O:55/Salmonella enterica serotype O:50 O antigen biosynthesis
- UDP-N-acetyl-α-D-glucosamine + di-trans,octa-cis-undecaprenyl phosphate -> α-D-GlcNAc-PP-Und + UMP in the cytosol. undecaprenyl-phosphate alpha-N-acetylglucosaminyl 1-phosphatetransferase, encoded by ECIAI1_3971.

Escherichia coli serotype O:111/Salmonella enterica serotype O:35 O antigen biosynthesis
- UDP-N-acetyl-α-D-glucosamine + di-trans,octa-cis-undecaprenyl phosphate -> α-D-GlcNAc-PP-Und + UMP in the cytosol. undecaprenyl-phosphate alpha-N-acetylglucosaminyl 1-phosphatetransferase, encoded by ECIAI1_3971.

Escherichia coli serotype O:117 O antigen biosynthesis
- UDP-N-acetyl-α-D-glucosamine + di-trans,octa-cis-undecaprenyl phosphate -> α-D-GlcNAc-PP-Und + UMP in the cytosol. undecaprenyl-phosphate alpha-N-acetylglucosaminyl 1-phosphatetransferase, encoded by ECIAI1_3971.

Escherichia coli serotype O:177 O antigen biosynthesis
- UDP-N-acetyl-α-D-glucosamine + di-trans,octa-cis-undecaprenyl phosphate -> α-D-GlcNAc-PP-Und + UMP in the cytosol. undecaprenyl-phosphate alpha-N-acetylglucosaminyl 1-phosphatetransferase, encoded by ECIAI1_3971.

Escherichia coli serotype O:86 O antigen biosynthesis
- UDP-N-acetyl-α-D-glucosamine + di-trans,octa-cis-undecaprenyl phosphate -> α-D-GlcNAc-PP-Und + UMP in the cytosol. undecaprenyl-phosphate alpha-N-acetylglucosaminyl 1-phosphatetransferase, encoded by ECIAI1_3971.

poly(ribitol phosphate) wall teichoic acid biosynthesis II (S. aureus)
- UDP-N-acetyl-α-D-glucosamine + di-trans,octa-cis-undecaprenyl phosphate -> α-D-GlcNAc-PP-Und + UMP in the cytosol. undecaprenyl-phosphate alpha-N-acetylglucosaminyl 1-phosphatetransferase, encoded by ECIAI1_3971.
- UDP-N-acetyl-α-D-glucosamine <-> UDP-N-acetyl-α-D-mannosamine in the cytosol. UDP-N-acetylglucosamine 2-epimerase, encoded by ECIAI1_3973.

Escherichia coli serotype O:127 O antigen biosynthesis
- UDP-N-acetyl-α-D-glucosamine + di-trans,octa-cis-undecaprenyl phosphate -> α-D-GlcNAc-PP-Und + UMP in the cytosol. undecaprenyl-phosphate alpha-N-acetylglucosaminyl 1-phosphatetransferase, encoded by ECIAI1_3971.

Salmonella enterica serotype O:18 O antigen biosynthesis
- UDP-N-acetyl-α-D-glucosamine + di-trans,octa-cis-undecaprenyl phosphate -> α-D-GlcNAc-PP-Und + UMP in the cytosol. undecaprenyl-phosphate alpha-N-acetylglucosaminyl 1-phosphatetransferase, encoded by ECIAI1_3971.

Escherichia coli serotype O:15 O antigen biosynthesis
- UDP-N-acetyl-α-D-glucosamine + di-trans,octa-cis-undecaprenyl phosphate -> α-D-GlcNAc-PP-Und + UMP in the cytosol. undecaprenyl-phosphate alpha-N-acetylglucosaminyl 1-phosphatetransferase, encoded by ECIAI1_3971.

poly(3-O-beta-D-glucopyranosyl-N-acetylgalactosamine 1-phosphate) wall teichoic acid biosynthesis
- UDP-N-acetyl-α-D-glucosamine + di-trans,octa-cis-undecaprenyl phosphate -> α-D-GlcNAc-PP-Und + UMP in the cytosol. undecaprenyl-phosphate alpha-N-acetylglucosaminyl 1-phosphatetransferase, encoded by ECIAI1_3971.
- UDP-N-acetyl-α-D-glucosamine <-> UDP-N-acetyl-α-D-mannosamine in the cytosol. UDP-N-acetylglucosamine 2-epimerase, encoded by ECIAI1_3973.

Escherichia coli serotype O:169 O antigen biosynthesis
- UDP-N-acetyl-α-D-glucosamine + di-trans,octa-cis-undecaprenyl phosphate -> α-D-GlcNAc-PP-Und + UMP in the cytosol. undecaprenyl-phosphate alpha-N-acetylglucosaminyl 1-phosphatetransferase, encoded by ECIAI1_3971.

Escherichia coli serotype O:149/Shigella boydii serotype O1 O antigen biosynthesis
- UDP-N-acetyl-α-D-glucosamine + di-trans,octa-cis-undecaprenyl phosphate -> α-D-GlcNAc-PP-Und + UMP in the cytosol. undecaprenyl-phosphate alpha-N-acetylglucosaminyl 1-phosphatetransferase, encoded by ECIAI1_3971.

Escherichia coli serotype O:9a O antigen biosynthesis
- UDP-N-acetyl-α-D-glucosamine + di-trans,octa-cis-undecaprenyl phosphate -> α-D-GlcNAc-PP-Und + UMP in the cytosol. undecaprenyl-phosphate alpha-N-acetylglucosaminyl 1-phosphatetransferase, encoded by ECIAI1_3971.

Escherichia coli serotype O:21/Salmonella enterica serotype O:38 O antigen biosynthesis
- UDP-N-acetyl-α-D-glucosamine + di-trans,octa-cis-undecaprenyl phosphate -> α-D-GlcNAc-PP-Und + UMP in the cytosol. undecaprenyl-phosphate alpha-N-acetylglucosaminyl 1-phosphatetransferase, encoded by ECIAI1_3971.

Escherichia coli serotype O:51/Salmonella enterica serotype O:57 O antigen biosynthesis
- UDP-N-acetyl-α-D-glucosamine + di-trans,octa-cis-undecaprenyl phosphate -> α-D-GlcNAc-PP-Und + UMP in the cytosol. undecaprenyl-phosphate alpha-N-acetylglucosaminyl 1-phosphatetransferase, encoded by ECIAI1_3971.

Escherichia coli serotype O:8 O antigen biosynthesis
- UDP-N-acetyl-α-D-glucosamine + di-trans,octa-cis-undecaprenyl phosphate -> α-D-GlcNAc-PP-Und + UMP in the cytosol. undecaprenyl-phosphate alpha-N-acetylglucosaminyl 1-phosphatetransferase, encoded by ECIAI1_3971.

Escherichia coli serotype O:56 O antigen biosynthesis
- UDP-N-acetyl-α-D-glucosamine + di-trans,octa-cis-undecaprenyl phosphate -> α-D-GlcNAc-PP-Und + UMP in the cytosol. undecaprenyl-phosphate alpha-N-acetylglucosaminyl 1-phosphatetransferase, encoded by ECIAI1_3971.

Escherichia coli serotype O:128 O antigen biosynthesis
- UDP-N-acetyl-α-D-glucosamine + di-trans,octa-cis-undecaprenyl phosphate -> α-D-GlcNAc-PP-Und + UMP in the cytosol. undecaprenyl-phosphate alpha-N-acetylglucosaminyl 1-phosphatetransferase, encoded by ECIAI1_3971.

Escherichia coli serotype O:152 O antigen biosynthesis
- UDP-N-acetyl-α-D-glucosamine + di-trans,octa-cis-undecaprenyl phosphate -> α-D-GlcNAc-PP-Und + UMP in the cytosol. undecaprenyl-phosphate alpha-N-acetylglucosaminyl 1-phosphatetransferase, encoded by ECIAI1_3971.

Escherichia coli serotype O:157/Salmonella enterica serotype O:30 O antigen biosynthesis
- UDP-N-acetyl-α-D-glucosamine + di-trans,octa-cis-undecaprenyl phosphate -> α-D-GlcNAc-PP-Und + UMP in the cytosol. undecaprenyl-phosphate alpha-N-acetylglucosaminyl 1-phosphatetransferase, encoded by ECIAI1_3971.

Salmonella enterica serotype O:13 O antigen biosynthesis
- UDP-N-acetyl-α-D-glucosamine + di-trans,octa-cis-undecaprenyl phosphate -> α-D-GlcNAc-PP-Und + UMP in the cytosol. undecaprenyl-phosphate alpha-N-acetylglucosaminyl 1-phosphatetransferase, encoded by ECIAI1_3971.

Escherichia coli serotype O:49 O antigen biosynthesis
- UDP-N-acetyl-α-D-glucosamine + di-trans,octa-cis-undecaprenyl phosphate -> α-D-GlcNAc-PP-Und + UMP in the cytosol. undecaprenyl-phosphate alpha-N-acetylglucosaminyl 1-phosphatetransferase, encoded by ECIAI1_3971.

Escherichia coli serotype O:50 O antigen biosynthesis
- UDP-N-acetyl-α-D-glucosamine + di-trans,octa-cis-undecaprenyl phosphate -> α-D-GlcNAc-PP-Und + UMP in the cytosol. undecaprenyl-phosphate alpha-N-acetylglucosaminyl 1-phosphatetransferase, encoded by ECIAI1_3971.

Escherichia coli serotype O:7 O antigen biosynthesis
- UDP-N-acetyl-α-D-glucosamine + di-trans,octa-cis-undecaprenyl phosphate -> α-D-GlcNAc-PP-Und + UMP in the cytosol. undecaprenyl-phosphate alpha-N-acetylglucosaminyl 1-phosphatetransferase, encoded by ECIAI1_3971.

Escherichia coli serotype O:1B/Salmonella enterica serotype O:42 O antigen biosynthesis
- UDP-N-acetyl-α-D-glucosamine + di-trans,octa-cis-undecaprenyl phosphate -> α-D-GlcNAc-PP-Und + UMP in the cytosol. undecaprenyl-phosphate alpha-N-acetylglucosaminyl 1-phosphatetransferase, encoded by ECIAI1_3971.
- UDP-N-acetyl-α-D-glucosamine <-> UDP-N-acetyl-α-D-mannosamine in the cytosol. UDP-N-acetylglucosamine 2-epimerase, encoded by ECIAI1_3973.

Shigella boydii serotype 6 O antigen biosynthesis
- UDP-N-acetyl-α-D-glucosamine + di-trans,octa-cis-undecaprenyl phosphate -> α-D-GlcNAc-PP-Und + UMP in the cytosol. undecaprenyl-phosphate alpha-N-acetylglucosaminyl 1-phosphatetransferase, encoded by ECIAI1_3971.

Escherichia coli serotype O:71/Salmonella enterica serotype O:28ac O antigen biosynthesis
- UDP-N-acetyl-α-D-glucosamine + di-trans,octa-cis-undecaprenyl phosphate -> α-D-GlcNAc-PP-Und + UMP in the cytosol. undecaprenyl-phosphate alpha-N-acetylglucosaminyl 1-phosphatetransferase, encoded by ECIAI1_3971.

Escherichia coli serotype O:52 O antigen biosynthesis
- UDP-N-acetyl-α-D-glucosamine + di-trans,octa-cis-undecaprenyl phosphate -> α-D-GlcNAc-PP-Und + UMP in the cytosol. undecaprenyl-phosphate alpha-N-acetylglucosaminyl 1-phosphatetransferase, encoded by ECIAI1_3971.

Escherichia coli serotype O:2 O antigen biosynthesis
- UDP-N-acetyl-α-D-glucosamine + di-trans,octa-cis-undecaprenyl phosphate -> α-D-GlcNAc-PP-Und + UMP in the cytosol. undecaprenyl-phosphate alpha-N-acetylglucosaminyl 1-phosphatetransferase, encoded by ECIAI1_3971.

Escherichia coli serotype O:104 O antigen biosynthesis
- UDP-N-acetyl-α-D-glucosamine + di-trans,octa-cis-undecaprenyl phosphate -> α-D-GlcNAc-PP-Und + UMP in the cytosol. undecaprenyl-phosphate alpha-N-acetylglucosaminyl 1-phosphatetransferase, encoded by ECIAI1_3971.

Escherichia coli serotype O:9 O antigen biosynthesis
- UDP-N-acetyl-α-D-glucosamine + di-trans,octa-cis-undecaprenyl phosphate -> α-D-GlcNAc-PP-Und + UMP in the cytosol. undecaprenyl-phosphate alpha-N-acetylglucosaminyl 1-phosphatetransferase, encoded by ECIAI1_3971.

Salmonella enterica serotype O:39 O antigen biosynthesis
- UDP-N-acetyl-α-D-glucosamine + di-trans,octa-cis-undecaprenyl phosphate -> α-D-GlcNAc-PP-Und + UMP in the cytosol. undecaprenyl-phosphate alpha-N-acetylglucosaminyl 1-phosphatetransferase, encoded by ECIAI1_3971.

Escherichia coli serotype O:85/Salmonella enterica serotype O:17 O antigen biosynthesis
- UDP-N-acetyl-α-D-glucosamine + di-trans,octa-cis-undecaprenyl phosphate -> α-D-GlcNAc-PP-Und + UMP in the cytosol. undecaprenyl-phosphate alpha-N-acetylglucosaminyl 1-phosphatetransferase, encoded by ECIAI1_3971.
- UDP-N-acetyl-α-D-glucosamine <-> UDP-N-acetyl-α-D-mannosamine in the cytosol. UDP-N-acetylglucosamine 2-epimerase, encoded by ECIAI1_3973.

glucosylglycerol biosynthesis
- H+ + ATP + α-D-glucopyranose 1-phosphate -> ADP-α-D-glucose + diphosphate in the cytosol. glucose-1-phosphate adenylyltransferase, encoded by ECIAI1_3576.
- α-D-glucopyranose 1-phosphate <-> D-glucopyranose 6-phosphate in the cytosol. phosphoglucomutase, alpha-D-glucose phosphate-specific, encoded by ECIAI1_0667.

UDP-alpha-D-glucose biosynthesis I
- α-D-glucopyranose 1-phosphate + H+ + UTP <-> UDP-α-D-glucose + diphosphate in the cytosol. UTP-glucose-1-phosphate uridylyltransferase, encoded by ECIAI1_1256.
- α-D-glucopyranose 1-phosphate <-> D-glucopyranose 6-phosphate in the cytosol. phosphoglucomutase, alpha-D-glucose phosphate-specific, encoded by ECIAI1_0667.

D-glucarate degradation II
- D-glucarate -> H2O + 5-dehydro-4-deoxy-D-glucarate in the cytosol. glucarate dehydratase, encoded by (ECIAI1_2896) or (ECIAI1_2895).

sucrose degradation III (sucrose invertase)
- D-glucopyranose + ATP -> D-glucopyranose 6-phosphate + ADP + H+ in the cytosol. glucokinase, encoded by ECIAI1_2454.
- D-glucopyranose 6-phosphate <-> β-D-fructofuranose 6-phosphate in the cytosol. glucose-6-phosphate isomerase, encoded by ECIAI1_4250.

trehalose degradation I (low osmolarity)
- α,α-trehalose 6-phosphate + H2O -> D-glucopyranose 6-phosphate + D-glucopyranose in the cytosol. alpha,alpha-phosphotrehalase, encoded by ECIAI1_4471.
- D-glucopyranose + ATP -> D-glucopyranose 6-phosphate + ADP + H+ in the cytosol. glucokinase, encoded by ECIAI1_2454.

trehalose degradation V
- D-glucopyranose + ATP -> D-glucopyranose 6-phosphate + ADP + H+ in the cytosol. glucokinase, encoded by ECIAI1_2454.
- α-D-glucopyranose 1-phosphate <-> D-glucopyranose 6-phosphate in the cytosol. phosphoglucomutase, alpha-D-glucose phosphate-specific, encoded by ECIAI1_0667.

trehalose degradation II (cytosolic)
- D-glucopyranose + ATP -> D-glucopyranose 6-phosphate + ADP + H+ in the cytosol. glucokinase, encoded by ECIAI1_2454.
- α,α-trehalose + H2O -> β-D-glucopyranose + α-D-glucopyranose in the cytosol. cytoplasmic trehalase TreF, encoded by (ECIAI1_3669) or (ECIAI1_1216).

GDP-glucose biosynthesis
- D-glucopyranose + ATP -> D-glucopyranose 6-phosphate + ADP + H+ in the cytosol. glucokinase, encoded by ECIAI1_2454.
- α-D-glucopyranose 1-phosphate <-> D-glucopyranose 6-phosphate in the cytosol. phosphoglucomutase, alpha-D-glucose phosphate-specific, encoded by ECIAI1_0667.

D-gluconate degradation
- ATP + D-gluconate -> H+ + D-gluconate 6-phosphate + ADP in the cytosol. thermosensitive gluconokinase, encoded by ECIAI1_3582.

L-idonate degradation
- ATP + D-gluconate -> H+ + D-gluconate 6-phosphate + ADP in the cytosol. thermosensitive gluconokinase, encoded by ECIAI1_3582.

sorbitol biosynthesis II
- ATP + D-gluconate -> H+ + D-gluconate 6-phosphate + ADP in the cytosol. thermosensitive gluconokinase, encoded by ECIAI1_3582.

chitin degradation I (archaea)
- α-D-glucosamine 6-phosphate + H2O <-> β-D-fructofuranose 6-phosphate + ammonium in the cytosol. glucosamine-6-phosphate isomerase, encoded by (ECIAI1_0656) or (ECIAI1_3898).

N-acetylglucosamine degradation I
- α-D-glucosamine 6-phosphate + H2O <-> β-D-fructofuranose 6-phosphate + ammonium in the cytosol. glucosamine-6-phosphate isomerase, encoded by (ECIAI1_0656) or (ECIAI1_3898).
- N-acetyl-D-glucosamine 6-phosphate + H2O -> D-glucosamine 6-phosphate + acetate in the cytosol. N-acetylglucosamine-6-phosphate deacetylase, encoded by (ECIAI1_0655) or (ECIAI1_3285).

L-glutamine degradation II
- H+ + L-glutamine + 2-oxoglutarate + NADPH -> 2 L-glutamate + NADP+ in the cytosol. glutamate synthase (NADPH), encoded by (ECIAI1_3361) or (ECIAI1_3360).

L-asparagine biosynthesis III (tRNA-dependent)
- L-glutamine + H2O -> L-glutamate + ammonium in the cytosol. glutaminase, encoded by (ECIAI1_2095) or (ECIAI1_0033) or (ECIAI1_2559) or (ECIAI1_2888) or (ECIAI1_0651) or (ECIAI1_2093) or (ECIAI1_0034) or (ECIAI1_3360) or (ECIAI1_0488) or (ECIAI1_1536) or (ECIAI1_3361).

L-glutamine degradation I
- L-glutamine + H2O -> L-glutamate + ammonium in the cytosol. glutaminase, encoded by (ECIAI1_2095) or (ECIAI1_0033) or (ECIAI1_2559) or (ECIAI1_2888) or (ECIAI1_0651) or (ECIAI1_2093) or (ECIAI1_0034) or (ECIAI1_3360) or (ECIAI1_0488) or (ECIAI1_1536) or (ECIAI1_3361).

glutaminyl-tRNAgln biosynthesis via transamidation
- L-glutamine + H2O -> L-glutamate + ammonium in the cytosol. glutaminase, encoded by (ECIAI1_2095) or (ECIAI1_0033) or (ECIAI1_2559) or (ECIAI1_2888) or (ECIAI1_0651) or (ECIAI1_2093) or (ECIAI1_0034) or (ECIAI1_3360) or (ECIAI1_0488) or (ECIAI1_1536) or (ECIAI1_3361).

L-glutamate biosynthesis I
- L-glutamine + H2O -> L-glutamate + ammonium in the cytosol. glutaminase, encoded by (ECIAI1_2095) or (ECIAI1_0033) or (ECIAI1_2559) or (ECIAI1_2888) or (ECIAI1_0651) or (ECIAI1_2093) or (ECIAI1_0034) or (ECIAI1_3360) or (ECIAI1_0488) or (ECIAI1_1536) or (ECIAI1_3361).
- NADP+ + L-glutamate + H2O <-> H+ + ammonium + 2-oxoglutarate + NADPH in the cytosol. NADP-specific glutamate dehydrogenase, encoded by (ECIAI1_3361) or (ECIAI1_3360) or (ECIAI1_1822).

L-glutamine biosynthesis I
- ammonium + L-glutamate + ATP -> H+ + L-glutamine + ADP + phosphate in the cytosol. glutamine synthetase, encoded by ECIAI1_4069.

ammonia assimilation cycle I
- ammonium + L-glutamate + ATP -> H+ + L-glutamine + ADP + phosphate in the cytosol. glutamine synthetase, encoded by ECIAI1_4069.

ammonia assimilation cycle II
- ammonium + L-glutamate + ATP -> H+ + L-glutamine + ADP + phosphate in the cytosol. glutamine synthetase, encoded by ECIAI1_4069.

glutathione-peroxide redox reactions
- glutathione disulfide + NADPH + H+ -> 2 glutathione + NADP+ in the cytosol. glutathione-disulfide reductase, encoded by ECIAI1_3645.

glutathione biosynthesis
- L-glutamate + ATP + L-cysteine -> γ-L-glutamyl-L-cysteine + ADP + phosphate + H+ in the cytosol. glutamate--cysteine ligase, encoded by ECIAI1_2783.
- ATP + glycine + γ-L-glutamyl-L-cysteine -> glutathione + ADP + phosphate + H+ in the cytosol. glutathione synthase, encoded by ECIAI1_3080.

homoglutathione biosynthesis
- L-glutamate + ATP + L-cysteine -> γ-L-glutamyl-L-cysteine + ADP + phosphate + H+ in the cytosol. glutamate--cysteine ligase, encoded by ECIAI1_2783.

ergothioneine biosynthesis I (bacteria)
- L-glutamate + ATP + L-cysteine -> γ-L-glutamyl-L-cysteine + ADP + phosphate + H+ in the cytosol. glutamate--cysteine ligase, encoded by ECIAI1_2783.

L-glutamate degradation IX (via 4-aminobutanoate)
- H+ + L-glutamate -> CO2 + 4-aminobutanoate in the cytosol. glutamate decarboxylase GadB, encoded by (ECIAI1_3667) or (ECIAI1_1503).

L-glutamate biosynthesis III
- NADP+ + L-glutamate + H2O <-> H+ + ammonium + 2-oxoglutarate + NADPH in the cytosol. NADP-specific glutamate dehydrogenase, encoded by (ECIAI1_3361) or (ECIAI1_3360) or (ECIAI1_1822).

L-ornithine biosynthesis II
- L-glutamate + ATP -> γ-L-glutamyl 5-phosphate + ADP in the cytosol. glutamate 5-kinase, encoded by ECIAI1_0281.
- γ-L-glutamyl 5-phosphate + NADPH + H+ -> NADP+ + L-glutamate-5-semialdehyde + phosphate in the cytosol. gamma-glutamyl phosphate reductase, encoded by ECIAI1_0282.

glycerol degradation II
- glycerol + NAD+ <-> H+ + dihydroxyacetone + NADH in the cytosol. glycerol dehydrogenase, encoded by ECIAI1_4154.

glycerol degradation I
- glycerol + ATP <-> H+ + sn-glycerol 3-phosphate + ADP in the cytosol. glycerol kinase, encoded by ECIAI1_4131.
- an electron-transfer quinone + sn-glycerol 3-phosphate -> an electron-transfer quinol + glycerone phosphate in the cytosol. glycerol-3-phosphate dehydrogenase, encoded by (ECIAI1_2321) or (ECIAI1_3569) or (ECIAI1_2320) or (ECIAI1_2319).

ethylene glycol degradation
- ethylene glycol + NAD+ <-> glycolaldehyde + NADH + H+ in the cytosol. lactaldehyde reductase, encoded by ECIAI1_2909.
- glycolaldehyde + H2O + NAD+ -> glycolate + NADH + 2 H+ in the cytosol. aldehyde dehydrogenase A, encoded by ECIAI1_1410.

glycolate and glyoxylate degradation II
- an oxidized unknown electron carrier + glycolate -> a reduced unknown two electron carrier + glyoxylate in the cytosol. glycolate oxidase, encoded by (ECIAI1_3121) or (ECIAI1_3120) or (ECIAI1_3119).
- glyoxylate + acetyl-CoA + H2O -> H+ + (S)-malate + coenzyme A in the cytosol. malate synthase G, encoded by (ECIAI1_3117) or (ECIAI1_4234).

glycolate and glyoxylate degradation III
- an oxidized unknown electron carrier + glycolate -> a reduced unknown two electron carrier + glyoxylate in the cytosol. glycolate oxidase, encoded by (ECIAI1_3121) or (ECIAI1_3120) or (ECIAI1_3119).

glycerophosphodiester degradation
- a glycerophosphodiester + H2O -> an alcohol + sn-glycerol 3-phosphate + H+ in the cytosol. glycerophosphoryl diester phosphodiesterase, encoded by (ECIAI1_2317) or (ECIAI1_3593).
- an electron-transfer quinone + sn-glycerol 3-phosphate -> an electron-transfer quinol + glycerone phosphate in the cytosol. glycerol-3-phosphate dehydrogenase, encoded by (ECIAI1_2321) or (ECIAI1_3569) or (ECIAI1_2320) or (ECIAI1_2319).

glycine biosynthesis I
- L-serine + a tetrahydrofolate <-> a 5,10-methylenetetrahydrofolate + glycine + H2O in the cytosol. serine hydroxymethyltransferase, encoded by ECIAI1_2604.

glycine betaine degradation I
- L-serine + a tetrahydrofolate <-> a 5,10-methylenetetrahydrofolate + glycine + H2O in the cytosol. serine hydroxymethyltransferase, encoded by ECIAI1_2604.
- L-serine -> H2O + 2-aminoprop-2-enoate in the cytosol. L-serine ammonia-lyase, encoded by (ECIAI1_3261) or (ECIAI1_2907) or (ECIAI1_1883).

glycine betaine degradation II (mammalian)
- L-serine + a tetrahydrofolate <-> a 5,10-methylenetetrahydrofolate + glycine + H2O in the cytosol. serine hydroxymethyltransferase, encoded by ECIAI1_2604.

methylglyoxal degradation I
- (R)-S-lactoylglutathione <-> glutathione + methylglyoxal in the cytosol. lactoylglutathione lyase, encoded by ECIAI1_1703.
- (R)-S-lactoylglutathione + H2O -> H+ + glutathione + (R)-lactate in the cytosol. hydroxyacylglutathione hydrolase, encoded by ECIAI1_0220.

PWY-5386-1
- (R)-S-lactoylglutathione <-> glutathione + methylglyoxal in the cytosol. lactoylglutathione lyase, encoded by ECIAI1_1703.
- (R)-S-lactoylglutathione + H2O -> H+ + glutathione + (R)-lactate in the cytosol. hydroxyacylglutathione hydrolase, encoded by ECIAI1_0220.

glutathionylspermidine biosynthesis
- spermidine + glutathione + ATP -> H+ + glutathionylspermidine + ADP + phosphate in the cytosol. glutathionylspermidine synthase domain protein, encoded by (ECIAI1_3137) or (ECIAI1_4419).

erythro-tetrahydrobiopterin biosynthesis I
- GTP + H2O -> H+ + formate + 7,8-dihydroneopterin 3'-triphosphate in the cytosol. GTP cyclohydrolase I, encoded by ECIAI1_2231.

6-hydroxymethyl-dihydropterin diphosphate biosynthesis IV (Plasmodium)
- GTP + H2O -> H+ + formate + 7,8-dihydroneopterin 3'-triphosphate in the cytosol. GTP cyclohydrolase I, encoded by ECIAI1_2231.
- 6-(hydroxymethyl)-7,8-dihydropterin + ATP -> H+ + (7,8-dihydropterin-6-yl)methyl diphosphate + AMP in the cytosol. 2-amino-4-hydroxy-6- hydroxymethyldihydropteridine pyrophosphokinase, encoded by ECIAI1_0140.

tetrahydromonapterin biosynthesis
- GTP + H2O -> H+ + formate + 7,8-dihydroneopterin 3'-triphosphate in the cytosol. GTP cyclohydrolase I, encoded by ECIAI1_2231.
- 7,8-dihydroneopterin 3'-triphosphate <-> 7,8-dihydromonapterin triphosphate in the cytosol. D-erythro-7,8-dihydroneopterin triphosphate epimerase, encoded by ECIAI1_2379.

preQ0 biosynthesis
- GTP + H2O -> H+ + formate + 7,8-dihydroneopterin 3'-triphosphate in the cytosol. GTP cyclohydrolase I, encoded by ECIAI1_2231.

threo-tetrahydrobiopterin biosynthesis
- GTP + H2O -> H+ + formate + 7,8-dihydroneopterin 3'-triphosphate in the cytosol. GTP cyclohydrolase I, encoded by ECIAI1_2231.

drosopterin and aurodrosopterin biosynthesis
- GTP + H2O -> H+ + formate + 7,8-dihydroneopterin 3'-triphosphate in the cytosol. GTP cyclohydrolase I, encoded by ECIAI1_2231.
- 7,8-dihydropterin + H2O + H+ -> 7,8-dihydrolumazine + ammonium in the cytosol. dihydropterin deaminase, encoded by ECIAI1_3003.

guanine and guanosine salvage III
- guanosine + ATP -> H+ + GMP + ADP in the cytosol. inosine kinase, encoded by ECIAI1_0480.

guanine and guanosine salvage II
- guanine + 5-phospho-α-D-ribose 1-diphosphate -> GMP + diphosphate in the cytosol. hypoxanthine phosphoribosyltransferase, encoded by (ECIAI1_0123) or (ECIAI1_0277).

guanine and guanosine salvage
- guanosine + phosphate <-> guanine + α-D-ribose-1-phosphate in the cytosol. purine nucleoside phosphorylase, encoded by ECIAI1_4607.
- guanine + 5-phospho-α-D-ribose 1-diphosphate -> GMP + diphosphate in the cytosol. hypoxanthine phosphoribosyltransferase, encoded by (ECIAI1_0123) or (ECIAI1_0277).

6-hydroxymethyl-dihydropterin diphosphate biosynthesis II (Methanocaldococcus)
- D-erythro-7,8-dihydroneopterin -> 6-(hydroxymethyl)-7,8-dihydropterin + glycolaldehyde in the cytosol. dihydroneopterin aldolase, encoded by ECIAI1_3206.
- 6-(hydroxymethyl)-7,8-dihydropterin + ATP -> H+ + (7,8-dihydropterin-6-yl)methyl diphosphate + AMP in the cytosol. 2-amino-4-hydroxy-6- hydroxymethyldihydropteridine pyrophosphokinase, encoded by ECIAI1_0140.

tetrahydromethanopterin biosynthesis
- D-erythro-7,8-dihydroneopterin -> 6-(hydroxymethyl)-7,8-dihydropterin + glycolaldehyde in the cytosol. dihydroneopterin aldolase, encoded by ECIAI1_3206.
- 6-[1-hydroxyethyl]-7-methyl-7,8-dihydropterin + ATP -> [1-(2-amino-7-methyl-4-oxo-7,8-dihydro-3H-pteridin-6-yl)]ethyl diphosphate + AMP + H+ in the cytosol. 2-amino-4-hydroxy-6- hydroxymethyldihydropteridine pyrophosphokinase, encoded by ECIAI1_0140.